AGORA 1.03 Shigella sonnei Ss046: Oxidative phosphorylation
Organism: Shigella sonnei Ss046
3 reactions and 5 genes.

1. Cytochrome Cbb3 oxidase (Ubiquinol) (CCOuq)
   4 proton [cytosol] + 0.5 O2 [cytosol] + Ubiquinol-8 [cytosol] => Water [cytosol] + 4 proton [extracellular space] + Ubiquinone-8 [cytosol]
   Genes: 300269.11.peg.454 and 300269.11.peg.455 and 300269.11.peg.456 and 300269.11.peg.457

2. Cytochrome oxidase, proton pump (Menaquinol) (CYOmq)
   4 proton [cytosol] + Menaquinol 8 [cytosol] + 0.5 O2 [cytosol] => Water [cytosol] + 4 proton [extracellular space] + Menaquinone 8 [cytosol]
   Genes: 300269.11.peg.454 and 300269.11.peg.455 and 300269.11.peg.456 and 300269.11.peg.457

3. Inorganic Diphosphatase (PPA), EC 3.6.1.1
   Water + Diphosphate => proton + 2 hydrogenphosphate  (cytosol)
   Genes: g.720.peg.4830

Genes: 300269.11.peg.454, 300269.11.peg.455, 300269.11.peg.456, 300269.11.peg.457, g.720.peg.4830